One subsystem of iSynCJ816_STAR (GabYvonDurocher/etcGEMs), a genome-scale metabolic model of an organism or community that the file does not name: 27 reactions and 9 genes.
The model file names no subsystems; reactions are grouped by the subsystem or pathway that their identifiers have in BiGG, VMH, KEGG or MetaCyc, so a group may be only a fragment of its pathway.

reaction | equation | compartment | EC | gene rule | PMID
Glycerol-3-phosphate acyltransferase (C18 1) | Glycerol 3-phosphate [cytosol] + Cis-octadec-9-enoyl-[acyl-carrier protein] (n-C18 1) [cytosol] + 0.000983041 prot_pool pseudometabolite for unmeasured proteins [autoPACMEN] → 1-octadec-9-enoyl-sn-glycerol 3-phosphate [cytosol] + Acyl carrier protein [cytosol] | several | - | SGL_RS04070 or plsY [SGL_RS09225] | -
1-octadec-enoyl-sn-glycerol 3-phosphate O-acyltransferase (n-C18 1) | 1-octadec-9-enoyl-sn-glycerol 3-phosphate [cytosol] + Cis-octadec-9-enoyl-[acyl-carrier protein] (n-C18 1) [cytosol] + 0.00101495 prot_pool pseudometabolite for unmeasured proteins [autoPACMEN] → Acyl carrier protein [cytosol] + 1,2-dioctadec-9-enoyl-sn-glycerol 3-phosphate [cytosol] | several | - | SGL_RS12400 | -
CDP-diacylglycerol synthetase (n-C18 1) | CTP C9H12N3O14P3 [cytosol] + H+ [cytosol] + 1,2-dioctadec-9-enoyl-sn-glycerol 3-phosphate [cytosol] + 0.0013315 prot_pool pseudometabolite for unmeasured proteins [autoPACMEN] → CDP-1,2-dioctadec-9-enoylglycerol [cytosol] + Diphosphate [cytosol] | several | - | SGL_RS07110 | -
Phosphatidylglycerol synthase (n-C18 1) | CDP-1,2-dioctadec-9-enoylglycerol [cytosol] + Glycerol 3-phosphate [cytosol] + 0.000821973 prot_pool pseudometabolite for unmeasured proteins [autoPACMEN] → CMP C9H12N3O8P [cytosol] + H+ [cytosol] + Phosphatidylglycerophosphate (dioctadec-9-enoyl, n-C18 1) [cytosol] | several | - | pgsA [SGL_RS11680] | -
Phosphatidylglycerol phosphate phosphatase (n-C18 1) | H2O + Phosphatidylglycerophosphate (dioctadec-9-enoyl, n-C18 1) → Phosphatidylglycerol (dioctadec-9-enoyl, n-C18 1) + Phosphate | cytosol | - | - | -
Glycerol-3-phosphate acyltransferase (C18 2) | Glycerol 3-phosphate [cytosol] + Linoleoyl-ACP (n-C18 2ACP) [cytosol] + 0.000983041 prot_pool pseudometabolite for unmeasured proteins [autoPACMEN] → 1-octadec-9-12-dienoyl-sn-glycerol 3-phosphate [cytosol] + Acyl carrier protein [cytosol] | several | - | SGL_RS04070 or plsY [SGL_RS09225] | -
1-octadec-enoyl-sn-glycerol 3-phosphate O-acyltransferase (n-C18 2) | 1-octadec-9-12-dienoyl-sn-glycerol 3-phosphate [cytosol] + Linoleoyl-ACP (n-C18 2ACP) [cytosol] + 0.00101495 prot_pool pseudometabolite for unmeasured proteins [autoPACMEN] → Acyl carrier protein [cytosol] + 1,2-dioctadec-9-12-dienoyl-sn-glycerol 3-phosphate [cytosol] | several | - | SGL_RS12400 | -
CDP-diacylglycerol synthetase (n-C18 2) | CTP C9H12N3O14P3 [cytosol] + H+ [cytosol] + 1,2-dioctadec-9-12-dienoyl-sn-glycerol 3-phosphate [cytosol] + 0.0013315 prot_pool pseudometabolite for unmeasured proteins [autoPACMEN] → CDP-1,2-dioctadec-9-12-dienoylglycerol [cytosol] + Diphosphate [cytosol] | several | - | SGL_RS07110 | -
Phosphatidylglycerol synthase (n-C18 2) | CDP-1,2-dioctadec-9-12-dienoylglycerol [cytosol] + Glycerol 3-phosphate [cytosol] + 0.000821973 prot_pool pseudometabolite for unmeasured proteins [autoPACMEN] → CMP C9H12N3O8P [cytosol] + H+ [cytosol] + Phosphatidylglycerophosphate (dioctadec-9-12-dienoyl, n-C18 2) [cytosol] | several | - | pgsA [SGL_RS11680] | -
Phosphatidylglycerol phosphate phosphatase (n-C18 2) | H2O + Phosphatidylglycerophosphate (dioctadec-9-12-dienoyl, n-C18 2) → Phosphatidylglycerol (dioctadec-9-12-dienoyl, n-C18 2) + Phosphate | cytosol | - | - | -
Glycerol-3-phosphate acyltransferase (C18 3) | Glycerol 3-phosphate [cytosol] + OctadecatetraenoilACP [cytosol] + 0.000983041 prot_pool pseudometabolite for unmeasured proteins [autoPACMEN] → 1-octadec-6-9-12-15-tetraenoyl-sn-glycerol 3-phosphate [cytosol] + Acyl carrier protein [cytosol] | several | - | SGL_RS04070 or plsY [SGL_RS09225] | -
1-octadec-enoyl-sn-glycerol 3-phosphate O-acyltransferase (n-C18 4) | 1-octadec-6-9-12-15-tetraenoyl-sn-glycerol 3-phosphate [cytosol] + OctadecatetraenoilACP [cytosol] + 0.00101495 prot_pool pseudometabolite for unmeasured proteins [autoPACMEN] → Acyl carrier protein [cytosol] + 1,2-dioctadec-6-9-12-15-tetraenoyl-sn-glycerol 3-phosphate [cytosol] | several | - | SGL_RS12400 | -
CDP-diacylglycerol synthetase (n-C18 4) | CTP C9H12N3O14P3 [cytosol] + H+ [cytosol] + 1,2-dioctadec-6-9-12-15-tetraenoyl-sn-glycerol 3-phosphate [cytosol] + 0.0013315 prot_pool pseudometabolite for unmeasured proteins [autoPACMEN] → CDP-1,2-dioctadec-6-9-12-15-tetraenoylglycerol [cytosol] + Diphosphate [cytosol] | several | - | SGL_RS07110 | -
Phosphatidylglycerol synthase (n-C18 4) | CDP-1,2-dioctadec-6-9-12-15-tetraenoylglycerol [cytosol] + Glycerol 3-phosphate [cytosol] + 0.000821973 prot_pool pseudometabolite for unmeasured proteins [autoPACMEN] → CMP C9H12N3O8P [cytosol] + H+ [cytosol] + Phosphatidylglycerophosphate (dioctadec-6-9-12-15-tetraenoyl, n-C18 4) [cytosol] | several | - | pgsA [SGL_RS11680] | -
Phosphatidylglycerol phosphate phosphatase (n-C18 4) | H2O + Phosphatidylglycerophosphate (dioctadec-6-9-12-15-tetraenoyl, n-C18 4) → Phosphatidylglycerol (dioctadec-6-9-12-15-tetraenoyl, n-C18 4) + Phosphate | cytosol | - | - | -
Glycerol-3-phosphate acyltransferase (C18 3) | Glycerol 3-phosphate [cytosol] + A-lineloyl-ACP (n-C18 3ACP) [cytosol] + 0.000983041 prot_pool pseudometabolite for unmeasured proteins [autoPACMEN] → 1-octadec-9-12-15-trienoyl-sn-glycerol 3-phosphate [cytosol] + Acyl carrier protein [cytosol] | several | - | SGL_RS04070 or plsY [SGL_RS09225] | -
Glycerol-3-phosphate acyltransferase (C18 4) | Glycerol 3-phosphate [cytosol] + G-linolenoilACP [cytosol] + 0.000983041 prot_pool pseudometabolite for unmeasured proteins [autoPACMEN] → 1-octadec-6-9-12trienoyl-sn-glycerol 3-phosphate [cytosol] + Acyl carrier protein [cytosol] | several | - | SGL_RS04070 or plsY [SGL_RS09225] | -
1-octadec-enoyl-sn-glycerol 3-phosphate O-acyltransferase (n-C18 3) | 1-octadec-6-9-12trienoyl-sn-glycerol 3-phosphate [cytosol] + G-linolenoilACP [cytosol] + 0.00101495 prot_pool pseudometabolite for unmeasured proteins [autoPACMEN] → Acyl carrier protein [cytosol] + 1,2-dioctadec-6-9-12-trienoyl-sn-glycerol 3-phosphate [cytosol] | several | - | SGL_RS12400 | -
CDP-diacylglycerol synthetase (n-C18 3) | CTP C9H12N3O14P3 [cytosol] + H+ [cytosol] + 1,2-dioctadec-6-9-12-trienoyl-sn-glycerol 3-phosphate [cytosol] + 0.0013315 prot_pool pseudometabolite for unmeasured proteins [autoPACMEN] → CDP-1,2-dioctadec-6-9-12-trienoylglycerol [cytosol] + Diphosphate [cytosol] | several | - | SGL_RS07110 | -
Phosphatidylglycerol synthase (n-C18 3) | CDP-1,2-dioctadec-6-9-12-trienoylglycerol [cytosol] + Glycerol 3-phosphate [cytosol] + 0.000821973 prot_pool pseudometabolite for unmeasured proteins [autoPACMEN] → CMP C9H12N3O8P [cytosol] + H+ [cytosol] + Phosphatidylglycerophosphate (dioctadec-6-9-12-trienoyl, n-C18 3) [cytosol] | several | - | pgsA [SGL_RS11680] | -
Phosphatidylglycerol phosphate phosphatase (n-C18 3) | H2O + Phosphatidylglycerophosphate (dioctadec-6-9-12-trienoyl, n-C18 3) → Phosphatidylglycerol (dioctadec-6-9-12-trienoyl, n-C18 3) + Phosphate | cytosol | - | - | -
CDP-diacylglycerol synthetase (n-C18 3) | CTP C9H12N3O14P3 [cytosol] + H+ [cytosol] + 1,2-dioctadec-9-12-15-trienoyl-sn-glycerol 3-phosphate [cytosol] + 0.0013315 prot_pool pseudometabolite for unmeasured proteins [autoPACMEN] → CDP-1,2-dioctadec-9-12-15-trienoylglycerol [cytosol] + Diphosphate [cytosol] | several | - | SGL_RS07110 | -
Phosphatidylglycerol synthase (n-C18 3) | CDP-1,2-dioctadec-9-12-15-trienoylglycerol [cytosol] + Glycerol 3-phosphate [cytosol] + 0.000821973 prot_pool pseudometabolite for unmeasured proteins [autoPACMEN] → CMP C9H12N3O8P [cytosol] + H+ [cytosol] + Phosphatidylglycerophosphate (dioctadec-9-12-15-trienoyl, n-C18 3) [cytosol] | several | - | pgsA [SGL_RS11680] | -
Phosphatidylglycerol phosphate phosphatase (n-C18 3) | H2O + Phosphatidylglycerophosphate (dioctadec-9-12-15-trienoyl, n-C18 3) → Phosphatidylglycerol (dioctadec-9-12-15-trienoyl, n-C18 3) + Phosphate | cytosol | - | - | -
3-hydroxyacyl-[acyl-carrier-protein] dehydratase (n-C4:0) | (R)-3-Hydroxybutanoyl-[acyl-carrier protein] [cytosol] + 0.000749457 prot_pool pseudometabolite for unmeasured proteins [autoPACMEN] → But-2-enoyl-[acyl-carrier protein] [cytosol] + H2O [cytosol] | several | - | fabZ [SGL_RS08755] | -
3-oxoacyl-[acyl-carrier-protein] reductase (n-C4:0) | (R)-3-Hydroxybutanoyl-[acyl-carrier protein] [cytosol] + Nicotinamide adenine dinucleotide phosphate [cytosol] + 0.00107308 prot_pool pseudometabolite for unmeasured proteins [autoPACMEN] → Acetoacetyl-ACP [cytosol] + H+ [cytosol] + Nicotinamide adenine dinucleotide phosphate - reduced [cytosol] | several | - | fabG [SGL_RS07245] or SGL_RS12965 or Sll5079 [sll5079] | -
3-oxoacyl-[acyl-carrier-protein] reductase (n-C4:0) | Acetoacetyl-ACP [cytosol] + H+ [cytosol] + Nicotinamide adenine dinucleotide phosphate - reduced [cytosol] + 0.00107308 prot_pool pseudometabolite for unmeasured proteins [autoPACMEN] → (R)-3-Hydroxybutanoyl-[acyl-carrier protein] [cytosol] + Nicotinamide adenine dinucleotide phosphate [cytosol] | several | - | fabG [SGL_RS07245] or SGL_RS12965 or Sll5079 [sll5079] | -

Genes: fabZ, pgsA, SGL_RS04070, plsY, SGL_RS12400, SGL_RS07110, fabG, SGL_RS12965, Sll5079

Subsystem: Fatty acid biosynthesis